SRR9220238.asm1 (Gibbons-Lab/2021_microbiome_course_data): Murein Biosynthesis
Organism: an organism or community that the file does not name
6 reactions and 4 genes.
The model file names no subsystems; reactions are grouped by the subsystem or pathway that their identifiers have in BiGG, VMH, KEGG or MetaCyc, so a group may be only a fragment of its pathway.

- N-Acetyl-D-mannosamine + H2O + Phosphoenolpyruvate ⇌ N-Acetylneuraminate + Phosphate in the cytosol. N-Acetylneuraminate pyruvate-lyase (EC 2.5.1.56), no gene assigned. Rhea 19273, 19274; KEGG R01804; MetaNetX MNXR95297.
- H2O + Two linked disacharide pentapeptide and tripeptide murein units (uncrosslinked, middle of chain) → D-Alanine + Two linked disacharide tetrapeptide and tripeptide murein units (uncrosslinked, middle of chain) in the periplasm. Murein D,D-carboxypeptidase (murein5p3p) (periplasm) (EC 3.4.16.4), no gene assigned. MetaNetX MNXR143209.
- 2 Undecaprenyl-diphospho-N-acetylmuramoyl-(N-acetylglucosamine)-L-ala-D-glu-meso-2,6-diaminopimeloyl-D-ala-D-ala [cytosol] → 2 H+ [cytosol] + Two linked disacharide pentapeptide murein units (uncrosslinked, middle of chain) [periplasm] + 2 Undecaprenyl diphosphate [cytosol]. Murein polymerizing transglycosylase, encoded by k141_15_130 or k141_20_55 or k141_23_295 or k141_4_15 or (k141_15_130 and k141_23_295) or (k141_15_130 and k141_4_15). MetaNetX MNXR143249.
- Two linked disacharide pentapeptide murein units (uncrosslinked, middle of chain) → D-Alanine + Two disacharide linked murein units, pentapeptide crosslinked tetrapeptide (A2pm->D-ala) (middle of chain) in the periplasm. Murein crosslinking transpeptidase 1A:(A2pm->D-ala) (periplasm), encoded by k141_20_55 or k141_23_295 or k141_4_15. MetaNetX MNXR101426.
- H2O + Two disacharide linked murein units, pentapeptide crosslinked tetrapeptide (A2pm->D-ala) (middle of chain) → D-Alanyl-D-alanine + Two disacharide linked murein units, tripeptide crosslinked tetrapeptide (A2pm->D-ala) (middle of chain) in the periplasm. Murein L,D-carboxypeptidase (murein5px4p) (periplasm) (EC 3.4.17.13), no gene assigned. MetaNetX MNXR143237.
- Two linked disacharide pentapeptide murein units (uncrosslinked, middle of chain) → D-Alanyl-D-alanine + Two disacharide linked murein units, pentapeptide corsslinked tripeptide (A2pm->A2pm) (middle of chain) in the periplasm. Murein crosslinking transpeptidase 1B:(A2pm->A2pm) (periplasm), encoded by k141_20_55 or k141_23_295 or k141_4_15. MetaNetX MNXR143204.

Genes: k141_20_55, k141_23_295, k141_4_15, k141_15_130